# Cardiolipin Biosynthesis CL(18:0/16:1(9Z)/16:1(9Z)/18:0) (SMP0069418, PW070431)

Organism: Mus musculus
Category: Metabolite Pathway / Metabolic
Propagated by homology from SMP0027969

## Summary
Cardiolipin (CL) is an important component of the inner mitochondrial membrane where it constitutes about 20% of the total lipid composition. It is essential for the optimal function of numerous enzymes that are involved in mitochondrial energy metabolism (Wikipedia). Cardiolipin biosynthesis occurs mainly in the mitochondria, but there also exists an alternative synthesis route for CDP-diacylglycerol that takes place in the endoplasmic reticulum. This second route may supplement this pathway. All membrane-localized enzymes are coloured dark green in the image. First, dihydroxyacetone phosphate (or glycerone phosphate) from glycolysis is used by the cytosolic enzyme glycerol-3-phosphate dehydrogenase [NAD(+)] to synthesize sn-glycerol 3-phosphate. Second, the mitochondrial outer membrane enzyme glycerol-3-phosphate acyltransferase esterifies an acyl-group to the sn-1 position of sn-glycerol 3-phosphate to form 1-acyl-sn-glycerol 3-phosphate (lysophosphatidic acid or LPA). Third, the enzyme 1-acyl-sn-glycerol-3-phosphate acyltransferase converts LPA into phosphatidic acid (PA or 1,2-diacyl-sn-glycerol 3-phosphate) by esterifying an acyl-group to the sn-2 position of the glycerol backbone. PA is then transferred to the inner mitochondrial membrane to continue cardiolipin synthesis. Fourth, magnesium-dependent phosphatidate cytidylyltransferase catalyzes the conversion of PA into CDP-diacylglycerol. Fifth, CDP-diacylglycerol--glycerol-3-phosphate 3-phosphatidyltransferase synthesizes phosphatidylglycerophosphate (PGP). Sixth, phosphatidylglycerophosphatase and protein-tyrosine phosphatase dephosphorylates PGP to form phosphatidylglycerol (PG). Last, cardiolipin synthase catalyzes the synthesis of cardiolipin by transferring a phosphatidyl group from a second CDP-diacylglycerol to PG. It requires a divalent metal cation cofactor.

## Proteins
Glycerol-3-phosphate acyltransferase 1, mitochondrial (Gpam, Q61586); Phosphatidylglycerophosphatase and protein-tyrosine phosphatase 1 (Ptpmt1, Q66GT5); CDP-diacylglycerol--glycerol-3-phosphate 3-phosphatidyltransferase, mitochondrial (Pgs1, Q8BHF7); Phosphatidate cytidylyltransferase 2 (Cds2, Q99L43); 1-acyl-sn-glycerol-3-phosphate acyltransferase epsilon (Agpat5, Q9D1E8); Cardiolipin synthase (CMP-forming) (Crls1, Q80ZM8); Glycerol-3-phosphate dehydrogenase [NAD(+)], cytoplasmic (Gpd1, P13707)

## Metabolites
CDP-DG(16:1(9Z)/18:0); CDP-DG(18:0/16:1(9Z)); CL(18:0/16:1(9Z)/16:1(9Z)/18:0); Coenzyme A; Cytidine monophosphate; Cytidine triphosphate; Dihydroxyacetone phosphate; Glycerol 3-phosphate; Hydrogen Ion; LPA(18:0/0:0); NAD; NADH; PA(18:0/16:1(9Z)); PG(18:0/16:1(9Z)); PGP(18:0/16:1(9Z)); Palmitoleyl-CoA; Phosphate; Pyrophosphate; Stearoyl-CoA; Water

## Reactions and transport
1. NADH + Dihydroxyacetone phosphate + Hydrogen Ion => NAD + Glycerol 3-phosphate; catalyst: Glycerol-3-phosphate dehydrogenase [NAD(+)], cytoplasmic (Gpd1)
2. Stearoyl-CoA + Glycerol 3-phosphate => Coenzyme A + LPA(18:0/0:0); catalyst: Glycerol-3-phosphate acyltransferase 1, mitochondrial (Gpam)
3. LPA(18:0/0:0) + Palmitoleyl-CoA => Coenzyme A + PA(18:0/16:1(9Z)); catalyst: 1-acyl-sn-glycerol-3-phosphate acyltransferase epsilon (Agpat5)
4. Transport: PA(18:0/16:1(9Z)) [Mitochondrial Outer Membrane] => PA(18:0/16:1(9Z)) [Mitochondrial Inner Membrane]
5. Cytidine triphosphate + PA(18:0/16:1(9Z)) => Pyrophosphate + CDP-DG(18:0/16:1(9Z)); catalyst: Phosphatidate cytidylyltransferase 2 (Cds2); EC 2.7.7.41
6. CDP-DG(18:0/16:1(9Z)) + Glycerol 3-phosphate => Cytidine monophosphate + PGP(18:0/16:1(9Z)); catalyst: CDP-diacylglycerol--glycerol-3-phosphate 3-phosphatidyltransferase, mitochondrial (Pgs1); EC 2.7.8.5
7. Water + PGP(18:0/16:1(9Z)) => PG(18:0/16:1(9Z)) + Phosphate; catalyst: Phosphatidylglycerophosphatase and protein-tyrosine phosphatase 1 (Ptpmt1)
8. PG(18:0/16:1(9Z)) + CDP-DG(16:1(9Z)/18:0) => Cytidine monophosphate + CL(18:0/16:1(9Z)/16:1(9Z)/18:0); catalyst: Cardiolipin synthase (CMP-forming) (Crls1)

## Linked pathways
Glycolysis via Dihydroxyacetone phosphate

## References
PMID 22409430